Cardiolipin Biosynthesis CL(i-13:0/14:0/i-14:0/a-17:0) (SMP0310648)

Organism: Mus musculus
Category: Metabolite Pathway / Metabolic

Reactions among these elements:
1. Dihydroxyacetone phosphate + NADH => Glycerol 3-phosphate + NAD; enzyme: Glycerol-3-phosphate dehydrogenase [NAD(+)], cytoplasmic (Gpd1)
2. Isotridecanoyl-CoA + Glycerol 3-phosphate => Coenzyme A + LysoPA(i-13:0/0:0); enzyme: Glycerol-3-phosphate acyltransferase

Proteins:
Glycerol-3-phosphate dehydrogenase [NAD(+)], cytoplasmic (Gpd1, P13707); Glycerol-3-phosphate dehydrogenase [NAD(+)], cytoplasmic (Gpd1, Q5DTS5); 1-Acyl-sn-glycerol-3-phosphate acyltransferase epsilon (Agpat5, Q9D1E8); 1-acyl-sn-glycerol-3-phosphate acyltransferase epsilon (Agpat5, Q8CGN6); Phosphatidate cytidylyltransferase 2 (Cds2, Q99L43); Phosphatidate cytidylyltransferase 2 (Cds2, Q6NSU1); CDP-diacylglycerol--glycerol-3-phosphate 3-phosphatidyltransferase, mitochondrial (Pgs1, Q8BHF7); CDP-diacylglycerol--glycerol-3-phosphate 3-phosphatidyltransferase, mitochondrial (Pgs1, Q8R4R7); Phosphatidylglycerophosphatase and protein-tyrosine phosphatase 1 (Ptpmt1, Q66GT5); Phosphatidylglycerophosphatase and protein-tyrosine phosphatase 1 (Ptpmt1, Q9D622); Glycerol-3-phosphate acyltransferase; Cardiolipin synthase

Genes in the diagram:
Gpam, Crls1

Metabolites:
CDP-DG(i-14:0/a-17:0); Coenzyme A; Cytidine monophosphate; Cytidine triphosphate; Dihydroxyacetone phosphate; Glycerol 3-phosphate; Hydrogen Ion; Isotridecanoyl-CoA; LysoPA(i-13:0/0:0); NAD; NADH; PG(16:0/16:0); Phosphate; Pyrophosphate; Tetradecanoyl-CoA ; Water

Description:
Cardiolipin (CL) is an important component of the inner mitochondrial membrane where it constitutes about 20% of the total lipid composition. It is essential for the optimal function of numerous enzymes that are involved in mitochondrial energy metabolism (Wikipedia). Cardiolipin biosynthesis occurs mainly in the mitochondria, but there also exists an alternative synthesis route for CDP-diacylglycerol that takes place in the endoplasmic reticulum. This second route may supplement this pathway. All membrane-localized enzymes are coloured dark green in the image. First, dihydroxyacetone phosphate (or glycerone phosphate) from glycolysis is used by the cytosolic enzyme glycerol-3-phosphate dehydrogenase [NAD(+)] to synthesize sn-glycerol 3-phosphate. Second, the mitochondrial outer membrane enzyme glycerol-3-phosphate acyltransferase esterifies an acyl-group to the sn-1 position of sn-glycerol 3-phosphate to form 1-acyl-sn-glycerol 3-phosphate (lysophosphatidic acid or LPA). Third, the enzyme 1-acyl-sn-glycerol-3-phosphate acyltransferase converts LPA into phosphatidic acid (PA or 1,2-diacyl-sn-glycerol 3-phosphate) by esterifying an acyl-group to the sn-2 position of the glycerol backbone. PA is then transferred to the inner mitochondrial membrane to continue cardiolipin synthesis. Fourth, magnesium-dependent phosphatidate cytidylyltransferase catalyzes the conversion of PA into CDP-diacylglycerol. Fifth, CDP-diacylglycerol--glycerol-3-phosphate 3-phosphatidyltransferase synthesizes phosphatidylglycerophosphate (PGP). Sixth, phosphatidylglycerophosphatase and protein-tyrosine phosphatase dephosphorylates PGP to form phosphatidylglycerol (PG). Last, cardiolipin synthase catalyzes the synthesis of cardiolipin by transferring a phosphatidyl group from a second CDP-diacylglycerol to PG. It requires a divalent metal cation cofactor.

References:
PMID 3027100, PMID 3755721, PMID 3015943, PMID 1721057, PMID 16682971, PMID 16141072